# One carbon pool by folate - Paenibacillus sp. FSL P4-0081
KEGG pathway paen00670
Organism: Paenibacillus sp. FSL P4-0081 (Prokaryotes > Bacteria > Bacilli > Paenibacillus)
The steps and any description are KEGG's general ones. This genome's genes are matched to them by orthology.
Class: Metabolism > Metabolism of cofactors and vitamins

[C1-unit interconversion, prokaryotes (module M00140, complete in this genome)]
(1) Tetrahydrofolate <=> 5,10-Methylenetetrahydrofolate. 5,10-Methylenetetrahydrofolate + Glycine + H2O <=> Tetrahydrofolate + L-Serine (R00945, EC 2.1.2.1). Catalysed by glycine hydroxymethyltransferase: P40081_35135.
(2) 5,10-Methylenetetrahydrofolate <=> 5,10-Methenyltetrahydrofolate. 5,10-Methylenetetrahydrofolate + NADP+ <=> 5,10-Methenyltetrahydrofolate + NADPH (R01220, EC 1.5.1.5). Catalysed by methylenetetrahydrofolate dehydrogenase (NADP+) / methenyltetrahydrofolate cyclohydrolase: P40081_24570.
(3) 5,10-Methenyltetrahydrofolate <=> 10-Formyltetrahydrofolate. 5,10-Methenyltetrahydrofolate + H2O <=> 10-Formyltetrahydrofolate + H+ (R01655, EC 3.5.4.9). Catalysed by methylenetetrahydrofolate dehydrogenase (NADP+) / methenyltetrahydrofolate cyclohydrolase: P40081_24570.
(4) 10-Formyltetrahydrofolate <=> Tetrahydrofolate. Tetrahydrofolate + Formate + ATP <=> ADP + Orthophosphate + 10-Formyltetrahydrofolate (R00943, EC 6.3.4.3). Catalysed by formate--tetrahydrofolate ligase: P40081_35375.

[Further reactions]
* 5-Methyltetrahydrofolate <=> Tetrahydrofolate. 5-Methyltetrahydrofolate + L-Homocysteine <=> Tetrahydrofolate + L-Methionine (R00946, EC 2.1.1.13). Catalysed by 5-methyltetrahydrofolate--homocysteine methyltransferase: P40081_20650; methionine synthase / methylenetetrahydrofolate reductase (NADH): P40081_15895.
* Tetrahydrofolate <=> 5,10-Methylenetetrahydrofolate. [Protein]-S8-aminomethyldihydrolipoyllysine + Tetrahydrofolate <=> Dihydrolipoylprotein + 5,10-Methylenetetrahydrofolate + Ammonia (R04125, EC 2.1.2.10). Catalysed by glycine cleavage system T protein (aminomethyltransferase): P40081_34580.
* 5,10-Methylenetetrahydrofolate <=> Dihydrofolate. dUMP + 5,10-Methylenetetrahydrofolate <=> Dihydrofolate + dTMP (R02101, EC 2.1.1.45). Catalysed by thymidylate synthase: P40081_20530.
* 5,10-Methylenetetrahydrofolate => 5-Methyltetrahydrofolate. 5-Methyltetrahydrofolate + NAD+ <=> 5,10-Methylenetetrahydrofolate + NADH + H+ (R07168, EC 1.5.1.54). Catalysed by methionine synthase / methylenetetrahydrofolate reductase (NADH): P40081_15895.
* 5,10-Methenyltetrahydrofolate => Folinic acid. Folinic acid <=> 5,10-Methenyltetrahydrofolate + H2O (R02300, EC 2.1.2.10). Catalysed by glycine cleavage system T protein (aminomethyltransferase): P40081_34580.
* Folinic acid => 5,10-Methenyltetrahydrofolate. ATP + Folinic acid + H+ <=> ADP + Orthophosphate + 5,10-Methenyltetrahydrofolate (R02301, EC 6.3.3.2). Catalysed by 5-formyltetrahydrofolate cyclo-ligase: P40081_06145.
* 5,10-Methenyltetrahydrofolate => Tetrahydrofolate. 5'-Phosphoribosylglycinamide + 5,10-Methenyltetrahydrofolate + H2O <=> 5'-Phosphoribosyl-N-formylglycinamide + Tetrahydrofolate (R04326, EC 2.1.2.2). Catalysed by phosphoribosylglycinamide formyltransferase 1: P40081_03795.
* 10-Formyltetrahydrofolate => Tetrahydrofolate. 10-Formyltetrahydrofolate + H2O <=> Formate + Tetrahydrofolate (R00944, EC 3.5.1.10). Catalysed by formyltetrahydrofolate deformylase: P40081_07205.
* 10-Formyltetrahydrofolate => Tetrahydrofolate. L-Methionyl-tRNA + 10-Formyltetrahydrofolate <=> Tetrahydrofolate + N-Formylmethionyl-tRNA (R03940, EC 2.1.2.9). Catalysed by methionyl-tRNA formyltransferase: P40081_15935.
* 10-Formyltetrahydrofolate <=> Tetrahydrofolate. 10-Formyltetrahydrofolate + 5'-Phosphoribosylglycinamide <=> Tetrahydrofolate + 5'-Phosphoribosyl-N-formylglycinamide (R04325, EC 2.1.2.2). Catalysed by phosphoribosylglycinamide formyltransferase 1: P40081_03795.
* 10-Formyltetrahydrofolate <=> Tetrahydrofolate. 10-Formyltetrahydrofolate + 1-(5'-Phosphoribosyl)-5-amino-4-imidazolecarboxamide <=> Tetrahydrofolate + 1-(5'-Phosphoribosyl)-5-formamido-4-imidazolecarboxamide (R04560, EC 2.1.2.3). Catalysed by phosphoribosylaminoimidazolecarboxamide formyltransferase / IMP cyclohydrolase: purH (P40081_03800).

[Modules complete in this genome]
* C1-unit interconversion, prokaryotes (M00140)
* Glycine cleavage system (M00621)
